Synthesis and degradation of ketone bodies in Borrelia burgdorferi (strain ZS7)
Subsystem of Path2Models BMID000000141598, a genome-scale metabolic model of Borrelia burgdorferi (strain ZS7). It holds 2 reactions and 2 genes.
The model assigns no subsystems; reactions are grouped by the KEGG pathway of their KEGG reaction, so a group may be only a fragment of its pathway. Arrows are two-way because the pipeline did not curate directions.

1. acetyl-CoA:acetoacetyl-CoA C-acetyltransferase (thioester-hydrolysing, carboxymethyl-forming), EC 2.3.3.10, 4.1.3.5
   H(+) + CoA + (3S)-3-hydroxy-3-methylglutaryl-CoA(5-) ⇌ acetoacetyl-CoA(4-) + H2O + acetyl-CoA(4-)  (intracellular)
   Genes: BbuZS7_0703

2. Acetyl-CoA:acetyl-CoA C-acetyltransferase, EC 2.3.1.16, 2.3.1.9
   CoA + acetoacetyl-CoA(4-) ⇌ 2 acetyl-CoA(4-)  (intracellular)
   Genes: BbuZS7_0109